Pentose phosphate pathway in an organism or community that the file does not name
Subsystem of modelGb7_bin9 (Angione-Lab/XTREAM-WP2-metabolic-modelling), a genome-scale metabolic model of an organism or community that the file does not name. It holds 3 reactions and 1 gene.
The model file names no subsystems; reactions are grouped by the subsystem or pathway that their identifiers have in BiGG, VMH, KEGG or MetaCyc, so a group may be only a fragment of its pathway.

- D-Glucose 6-phosphate + NADP+ ⇌ 6-phospho-D-glucono-1,5-lactone + H+ + NADPH in the cytosol. Glucose 6-phosphate dehydrogenase (EC 1.1.1.363, 1.1.1.49), no gene assigned.
- 6-phospho-D-glucono-1,5-lactone + H2O → 6-Phospho-D-gluconate + H+ in the cytosol. 6-phosphogluconolactonase (EC 3.1.1.31), encoded by NODE_56974_length_2693_cov_50_517437.
- 6-Phospho-D-gluconate + NADP+ → CO2 + NADPH + D-Ribulose 5-phosphate in the cytosol. Phosphogluconate dehydrogenase (EC 1.1.1.351, 1.1.1.44), no gene assigned.